One subsystem of KBase model GCF_001655245.1, a genome-scale metabolic model of Mycolicibacterium vaccae 95051: 23 reactions and 77 genes.
The model file names no subsystems; reactions are grouped by the subsystem or pathway that their identifiers have in BiGG, VMH, KEGG or MetaCyc, so a group may be only a fragment of its pathway.

1. (2S,3S)-3-hydroxy-2-methylbutanoyl-CoA:NAD+ oxidoreductase, EC 1.1.1.178, 1.1.1.35
   NAD + 2-methyl-3-hydroxy-butyryl-CoA <=> NADH + H+ + 2-Methylacetoacetyl-CoA  (cytosol)
   Genes: MYVA_RS19735 and MYVA_RS07795 and MYVA_RS23845 and MYVA_RS03120 and MYVA_RS24280

2. acetyl-CoA:propanoyl-CoA 2-C-acetyltransferase, EC 2.3.1.16, 2.3.1.9
   Acetyl-CoA + Propionyl-CoA <=> CoA + 2-Methylacetoacetyl-CoA  (cytosol)
   Genes: (MYVA_RS23850 and MYVA_RS24275) or (MYVA_RS22025 and MYVA_RS21950 and MYVA_RS01305 and MYVA_RS25270 and MYVA_RS23185 and MYVA_RS19320 and MYVA_RS20065 and MYVA_RS26030 and MYVA_RS21275 and MYVA_RS09185 and MYVA_RS12295 and MYVA_RS19515 and MYVA_RS09125)

3. 2-methylpropanoyl-CoA:enzyme N6-(dihydrolipoyl)lysine S-(2-methylpropanoyl)transferase, EC 2.3.1.168
   Dihydrolipoamide + Isobutyryl-CoA <=> CoA + S-(2-Methylpropionyl)-dihydrolipoamide  (cytosol)
   Genes: MYVA_RS17180 and MYVA_RS18895

4. rxn07431, EC 1.2.4.4
   Lipoamide + 2-Methyl-1-hydroxypropyl-TPP <=> TPP + S-(2-Methylpropionyl)-dihydrolipoamide  (cytosol)
   Genes: MYVA_RS18900 and MYVA_RS11545 and MYVA_RS18905

5. rxn07434, EC 1.2.4.4
   TPP + H+ + 3MOP => CO2 + 2-Methyl-1-hydroxybutyl-TPP  (cytosol)
   Genes: MYVA_RS18900 and MYVA_RS11545 and MYVA_RS18905

6. rxn07435, EC 1.2.4.4
   Lipoamide + 2-Methyl-1-hydroxybutyl-TPP <=> TPP + S-(2-Methylbutanoyl)-dihydrolipoamide-E  (cytosol)
   Genes: MYVA_RS18900 and MYVA_RS11545 and MYVA_RS18905

7. rxn07433, EC 1.2.4.4
   Lipoamide + 3-Methyl-1-hydroxybutyl-TPP <=> TPP + S-(3-Methylbutanoyl)-dihydrolipoamide-E  (cytosol)
   Genes: MYVA_RS18900 and MYVA_RS11545 and MYVA_RS18905

8. rxn07430, EC 1.2.4.4
   TPP + H+ + 3-Methyl-2-oxobutanoate => CO2 + 2-Methyl-1-hydroxypropyl-TPP  (cytosol)
   Genes: MYVA_RS18900 and MYVA_RS11545 and MYVA_RS18905

9. rxn07432, EC 1.2.4.4
   TPP + H+ + 4MOP <=> CO2 + 3-Methyl-1-hydroxybutyl-TPP  (cytosol)
   Genes: MYVA_RS18900 and MYVA_RS11545 and MYVA_RS18905

10. 3-methylbutanoyl-CoA:enzyme N6-(dihydrolipoyl)lysine S-(3-methylbutanoyl)transferase, EC 2.3.1.168
   Dihydrolipoamide + Isovaleryl-CoA <=> CoA + S-(3-Methylbutanoyl)-dihydrolipoamide-E  (cytosol)
   Genes: MYVA_RS17180 and MYVA_RS18895

11. (S)-2-methylbutanoyl-CoA:enzyme N6-(dihydrolipoyl)lysine S-(2-methylbutanoyl)transferase, EC 2.3.1.168
   Dihydrolipoamide + 2-Methylbutyryl-CoA <=> CoA + S-(2-Methylbutanoyl)-dihydrolipoamide-E  (cytosol)
   Genes: MYVA_RS17180 and MYVA_RS18895

12. (S)-3-Hydroxy-3-methylglutaryl-CoA hydro-lyase (trans-3-methylglutaconyl-CoA-forming), EC 4.2.1.18
   HMG-CoA <=> H2O + 3-Methylglutaconyl-CoA  (cytosol)
   Genes: MYVA_RS22755

13. 3-Methylcrotonoyl-CoA:carbon-dioxide ligase (ADP-forming), EC 6.4.1.4
   ATP + H2CO3 + Dimethylacryloyl-CoA <=> ADP + Phosphate + H+ + 3-Methylglutaconyl-CoA  (cytosol)
   Genes: (MYVA_RS04520 and MYVA_RS22745 and MYVA_RS18930) or (MYVA_RS18935 and MYVA_RS22740 and MYVA_RS06945)

14. L-Isoleucine:2-oxoglutarate aminotransferase, EC 2.6.1.42
   2-Oxoglutarate + L-Isoleucine <=> L-Glutamate + 3MOP  (cytosol)
   Genes: MYVA_RS17155

15. L-Valine:2-oxoglutarate aminotransferase, EC 2.6.1.42, 2.6.1.6
   2-Oxoglutarate + L-Valine <=> L-Glutamate + 3-Methyl-2-oxobutanoate  (cytosol)
   Genes: MYVA_RS17155

16. L-Leucine:2-oxoglutarate aminotransferase, EC 2.6.1.42, 2.6.1.6, 2.6.1.67
   2-Oxoglutarate + L-Leucine <=> L-Glutamate + 4MOP  (cytosol)
   Genes: MYVA_RS17155

17. (S)-3-Hydroxyisobutyryl-CoA hydro-lyase, EC 4.2.1.17
   H2O + Methacrylyl-CoA <=> (S)-3-Hydroxyisobutyryl-CoA  (cytosol)
   Genes: (MYVA_RS01140 and MYVA_RS21975) or (MYVA_RS19520 and MYVA_RS09160 and MYVA_RS21225 and MYVA_RS06220 and MYVA_RS08045 and MYVA_RS17290 and MYVA_RS05250 and MYVA_RS24725 and MYVA_RS21700 and MYVA_RS09180 and MYVA_RS12590 and MYVA_RS09205 and MYVA_RS21270 and MYVA_RS14755 and MYVA_RS24860 and MYVA_RS06710 and MYVA_RS12855 and MYVA_RS10865 and MYVA_RS09165 and MYVA_RS08775 and MYVA_RS08310 and MYVA_RS23445 and MYVA_RS15035 and MYVA_RS24350 and MYVA_RS26985 and MYVA_RS19580 and MYVA_RS19745 and MYVA_RS05025 and MYVA_RS08790 and MYVA_RS18890 and MYVA_RS09195 and MYVA_RS12255)

18. (S)-3-Hydroxyisobutyryl-CoA hydrolase, EC 3.1.2.4
   H2O + (S)-3-Hydroxyisobutyryl-CoA => CoA + H+ + 3-Hydroxyisobutyrate  (cytosol)
   Genes: MYVA_RS21970

19. (2S,3S)-3-Hydroxy-2-methylbutanoyl-CoA hydro-liase, EC 4.2.1.17
   2-methyl-3-hydroxy-butyryl-CoA <=> H2O + Tiglyl-CoA  (cytosol)
   Genes: (MYVA_RS19520 and MYVA_RS09160 and MYVA_RS21225 and MYVA_RS06220 and MYVA_RS08045 and MYVA_RS17290 and MYVA_RS05250 and MYVA_RS24725 and MYVA_RS21700 and MYVA_RS09180 and MYVA_RS12590 and MYVA_RS09205 and MYVA_RS21270 and MYVA_RS14755 and MYVA_RS24860 and MYVA_RS06710 and MYVA_RS12855 and MYVA_RS10865 and MYVA_RS09165 and MYVA_RS08775 and MYVA_RS08310 and MYVA_RS23445 and MYVA_RS15035 and MYVA_RS24350 and MYVA_RS26985 and MYVA_RS19580 and MYVA_RS19745 and MYVA_RS05025 and MYVA_RS08790 and MYVA_RS18890 and MYVA_RS09195 and MYVA_RS12255) or (MYVA_RS23845 and MYVA_RS24280)

20. Branched-chain acyl-CoA dehydrogenase, EC 1.3.99.12
   FADH2 + Tiglyl-CoA => FAD + H+ + 2-Methylbutyryl-CoA  (cytosol)
   Genes: MYVA_RS08475

21. 3-Methylbutanoyl-CoA:(acceptor) 2,3-oxidoreductase, EC 1.3.8.4, 1.3.99.10, 1.3.99.3
   FADH2 + Dimethylacryloyl-CoA => FAD + H+ + Isovaleryl-CoA  (cytosol)
   Genes: MYVA_RS08885 and MYVA_RS22750 and MYVA_RS22735 and MYVA_RS08410 and MYVA_RS18925

22. L-Alanine:3-oxopropanoate aminotransferase, EC 2.6.1.18
   L-Alanine + 3-Oxo-2-methylpropanoate <=> Pyruvate + L-3-Amino-isobutyrate  (cytosol)
   Genes: MYVA_RS06420

23. (R)-Methylmalonyl-CoA CoA-carbonylmutase, EC 5.4.99.2
   L-methylmalonyl-CoA <=> Succinyl-CoA  (cytosol)
   Genes: MYVA_RS19785 and MYVA_RS12965

Subsystem: Valine, leucine and isoleucine degradation